One subsystem of AGORA2 Escherichia coli DEC13B, a genome-scale metabolic model of Escherichia coli DEC13B, version 2.01: 5 reactions and 3 genes.

- CMP-N-acetyl-beta-neuraminate(2-) + ganglioside GM1 <-> CMP + GD1b + H+ in the cytosol. GD1b synthase, encoded by BE67_RS19670 or WP_000347235.1.
- N-Acetyl-D-galactosaminyl-1,4-beta-N-acetylneuraminyl-2,3-alpha-D- galactosyl-1,4-beta-D-glucosylceramide + CMP-N-acetyl-beta-neuraminate(2-) <-> CMP + GD2 + H+ in the cytosol. GD2 synthase, encoded by BE67_RS19670 or WP_000347235.1.
- CMP-N-acetyl-beta-neuraminate(2-) + GT1a <-> CMP + GQ1 + H+ in the cytosol. GQ1 synthase, encoded by WP_000347235.1 or BE67_RS19670.
- CMP-N-acetyl-beta-neuraminate(2-) + N-acetylneuraminosyl-D-galactosyl-N-acetyl-D-galactosaminyl-(N-acetylneuraminosyl)-D-galactosyl-D-glucosylceramide dianion <-> CMP + GT1b + H+ in the cytosol. GT1b synthase, encoded by BE67_RS19670 or WP_000347235.1.
- GT1b + H2O -> N-acetylneuraminate + GD1b in the cytosol. Sialidase, Cytosol (Neu2), encoded by WP_000871512.1. MetaNetX MNXR85310.

Subsystem: O-glycan degradation